One subsystem of B_fragilis (behzadk/ParaGEM), a genome-scale metabolic model of an organism or community that the file does not name: 4 reactions and 3 genes.
The model file names no subsystems; reactions are grouped by the subsystem or pathway that their identifiers have in BiGG, VMH, KEGG or MetaCyc, so a group may be only a fragment of its pathway.

reaction | equation | compartment | EC | gene rule | PMID
Dihydrodipicolinate reductase (NADH) reversible | 2,3-Dihydrodipicolinate + H+ + NADH <=> NAD+ + 2,3,4,5-Tetrahydrodipicolinate | cytosol | 1.3.1.26 | CAH05925_1 | -
L-2,3,4,5-tetrahydrodipicolinate N2-acetyltransferase | Acetyl-CoA + H2O + 2,3,4,5-Tetrahydrodipicolinate => CoA + N-Acetyl-L-2-amino-6-oxopimelate | cytosol | 2.3.1.89 | CAH08382_1 | -
E N-acetyl-L,L-diaminopimelate aminotransferase | L-Glutamate + N-Acetyl-L-2-amino-6-oxopimelate <=> 2-Oxoglutarate + N6-Acetyl-LL-2,6-diaminoheptanedioate | cytosol | 2.6.1.- | CAH09536_1 | -
N-acetyl-L,L-diaminopimelate deacetylase | H2O + N6-Acetyl-LL-2,6-diaminoheptanedioate <=> LL-2,6-Diaminoheptanedioate + Acetate | cytosol | 3.5.1.47 | - | -

Subsystem: Lysine biosynthesis